One subsystem of Gut microbiome atlas model msp_0125, a genome-scale metabolic model of Firmicutes bacterium CAG:24 / [Clostridium] sp. 2789STDY5834869 & 2789STDY5834922 (metagenomic species pangenome msp_0125): 10 reactions.
The model file names no subsystems; reactions are grouped by the subsystem or pathway that their identifiers have in BiGG, VMH, KEGG or MetaCyc, so a group may be only a fragment of its pathway.

- ATP + PRPP → PPi + Phosphoribosyl-ATP in the cytosol. 1-(5-Phospho-D-ribosyl)-ATP:pyrophosphate phosphoribosyl-transferase (EC 2.4.2.17), no gene assigned.
- H2O + Phosphoribosyl-ATP → PPi + Phosphoribosyl-AMP in the cytosol. Phosphoribosyl-ATP pyrophosphohydrolase (EC 3.6.1.31), no gene assigned.
- H2O + Phosphoribosyl-AMP ⇌ phosphoribosylformiminoaicar-phosphate in the cytosol. 1-(5-phospho-D-ribosyl)-AMP 1,6-hydrolase (EC 3.5.4.19), no gene assigned.
- phosphoribosylformiminoaicar-phosphate ⇌ phosphoribulosylformimino-AICAR-phosphate in the cytosol. N-(5'-Phospho-D-ribosylformimino)-5-amino-1- (EC 5.3.1.16), no gene assigned.
- L-Glutamine + phosphoribulosylformimino-AICAR-phosphate → L-Glutamate + H+ + D-erythro-imidazol-glycerol-phosphate + AICAR in the cytosol. Imidazole-glycerol-3-phosphate synthase (EC 2.4.2.-, 4.1.3.-, 4.3.2.10), no gene assigned.
- 2-Oxoglutarate + L-histidinol-phosphate ⇌ L-Glutamate + imidazole acetol-phosphate in the cytosol. 5-Amino-2-oxopentanoate:2-oxoglutarate aminotransferase (EC 2.6.1.9), no gene assigned.
- D-erythro-imidazol-glycerol-phosphate → H2O + imidazole acetol-phosphate in the cytosol. D-erythro-1-(Imidazol-4-yl)glycerol 3-phosphate hydro-lyase (EC 4.2.1.19), no gene assigned.
- L-Histidine ⇌ NH3 + Urocanate in the cytosol. L-Histidine ammonia-lyase (EC 4.3.1.3), no gene assigned.
- H2O + L-histidinol-phosphate → Phosphate + H+ + L-Histidinol in the cytosol. L-Histidinol-phosphate phosphohydrolase (EC 3.1.3.15), no gene assigned.
- H2O + NAD + Imidazole acetaldehyde → NADH + 2 H+ + 4-Imidazoleacetate in the cytosol. Imidazole acetaldehyde:NAD+ oxidoreductase (EC 1.2.1.3), no gene assigned.

Subsystem: Histidine metabolism